AAA044O16 (celawson87/reverseEcology): One carbon pool by folate
Organism: an organism or community that the file does not name
5 reactions and 3 genes.
The model file names no subsystems; reactions are grouped by the subsystem or pathway that their identifiers have in BiGG, VMH, KEGG or MetaCyc, so a group may be only a fragment of its pathway.

- NADP + 5-Methyltetrahydrofolate <-> H+ + NADPH + 5-10-Methylenetetrahydrofolate in the cytosol. 5-methyltetrahydrofolate:NADP+ oxidoreductase (EC 1.5.1.20), encoded by AAA044O16_CDS_2790.
- 5-Methyltetrahydrofolate + NAD <-> NADH + H+ + 5-10-Methylenetetrahydrofolate in the cytosol. 5-methyltetrahydrofolate:NAD+ oxidoreductase (EC 1.5.1.20), encoded by AAA044O16_CDS_2790.
- NADP + 5-10-Methylenetetrahydrofolate <-> 5-10-Methenyltetrahydrofolate + NADPH in the cytosol. 5,10-methylenetetrahydrofolate:NADP+ oxidoreductase (EC 1.5.1.5), encoded by AAA044O16_CDS_1639 and AAA044O16_CDS_1639.
- 5-10-Methenyltetrahydrofolate + H2O <-> 10-Formyltetrahydrofolate + H+ in the cytosol. 5,10-Methenyltetrahydrofolate 5-hydrolase(decyclizing) (EC 3.5.4.9), encoded by AAA044O16_CDS_1639 and AAA044O16_CDS_1639.
- ATP + 5-Formyltetrahydrofolate -> 5-10-Methenyltetrahydrofolate + Phosphate + ADP in the cytosol. 5-Formyltetrahydrofolate cyclo-ligase (ADP-forming) (EC 6.3.3.2), encoded by AAA044O16_CDS_2206.

Genes: AAA044O16_CDS_2790, AAA044O16_CDS_1639, AAA044O16_CDS_2206